One subsystem of GCA_900637515.1 (dienerlab/2026_strain_course), a genome-scale metabolic model of an organism or community that the file does not name: 6 reactions and 3 genes.

1. glycerol hydro-lyase (3-hydroxypropanal-forming), EC 4.2.1.30
   Glycerol => H2O + 3-Hydroxypropanal  (cytosol)
   Genes: LR134375_1_1681 and LR134375_1_1682

2. propane-1,3-diol:NAD+ 1-oxidoreductase, EC 1.1.1.202
   NAD + 1,3-Propanediol <=> H+ + NADH + 3-Hydroxypropanal  (cytosol)
   Genes: LR134375_1_1854

3. Glycerol hydro-lyase, EC 4.2.1.30
   Glycerol => H2O + Lactaldehyde  (cytosol)
   Genes: LR134375_1_1681 and LR134375_1_1682

4. Propane-1,3-diol:NAD+ 1-oxidoreductase, EC 1.1.1.1
   H+ + NADH + Propanal <=> NAD + Optal  (cytosol)
   Genes: LR134375_1_1854

5. Glycerol hydro-lyase, EC 4.2.1.30
   Glycerol => H2O + L-Lactaldehyde  (cytosol)
   Genes: LR134375_1_1681 and LR134375_1_1682

6. Glycerol hydro-lyase, EC 4.2.1.30
   Glycerol => H2O + D-Lactaldehyde  (cytosol)
   Genes: LR134375_1_1681 and LR134375_1_1682

Subsystem: glycerol degradation III